# Cardiolipin Biosynthesis CL(i-13:0/a-21:0/18:2(9Z,11Z)/18:2(9Z,11Z)) (SMP0056234, PW057152)

Organism: Homo sapiens
Category: Disease

## Description
Cardiolipin (CL) is an important component of the inner mitochondrial membrane where it constitutes about 20% of the total lipid composition. It is essential for the optimal function of numerous enzymes that are involved in mitochondrial energy metabolism. (Wikipedia) Cardiolipin biosynthesis occurs mainly in the mitochondria, but there also exists an alternative synthesis route for CDP-diacylglycerol that takes place in the endoplasmic reticulum. This second route may supplement this pathway. All membrane-localized enzymes are coloured dark green in the image. First, dihydroxyacetone phosphate (or glycerone phosphate) from glycolysis is used by the cytosolic enzyme glycerol-3-phosphate dehydrogenase [NAD(+)] to synthesize sn-glycerol 3-phosphate. Second, the mitochondrial outer membrane enzyme glycerol-3-phosphate acyltransferase esterifies an acyl-group to the sn-1 position of sn-glycerol 3-phosphate to form 1-acyl-sn-glycerol 3-phosphate (lysophosphatidic acid or LPA). Third, the enzyme 1-acyl-sn-glycerol-3-phosphate acyltransferase converts LPA into phosphatidic acid (PA or 1,2-diacyl-sn-glycerol 3-phosphate) by esterifying an acyl-group to the sn-2 position of the glycerol backbone. PA is then transferred to the inner mitochondrial membrane to continue cardiolipin synthesis. Fourth, magnesium-dependent phosphatidate cytidylyltransferase catalyzes the conversion of PA into CDP-diacylglycerol. Fifth, CDP-diacylglycerol--glycerol-3-phosphate 3-phosphatidyltransferase synthesizes phosphatidylglycerophosphate (PGP). Sixth, phosphatidylglycerophosphatase and protein-tyrosine phosphatase dephosphorylates PGP to form phosphatidylglycerol (PG). Last, cardiolipin synthase catalyzes the synthesis of cardiolipin by transferring a phosphatidyl group from a second CDP-diacylglycerol to PG. It requires a divalent metal cation cofactor. Newly synthesized cardiolipins undergo remodeling, a process carried out by the enzyme tafazzin. A mutated tafazzin gene disrupts this post-synthetic remodeling and causes Barth syndrome (BTHS), an X-linked human disease (PMID: 16973164). BTHS patients seem to lack acyl specificity and consequently, many potential cardiolipin species can exist (PMID: 16226238).

## Reactions
1. NADH + Dihydroxyacetone phosphate + Hydrogen Ion => NAD + Glycerol 3-phosphate; catalyst: Glycerol-3-phosphate dehydrogenase [NAD(+)], cytoplasmic (GPD1)
2. Isotridecanoyl-CoA + Glycerol 3-phosphate => Coenzyme A + LPA(i-13:0/0:0); catalyst: Glycerol-3-phosphate acyltransferase 1, mitochondrial (GPAM)
3. LPA(i-13:0/0:0) + Anteisoheneicosanoyl-CoA => Coenzyme A + PA(i-13:0/a-21:0); catalyst: 1-acyl-sn-glycerol-3-phosphate acyltransferase epsilon (AGPAT5)
4. Cytidine triphosphate + PA(i-13:0/a-21:0) => Pyrophosphate + CDP-DG(i-13:0/a-21:0); catalyst: Phosphatidate cytidylyltransferase 2 (CDS2); EC 2.7.7.41
5. CDP-DG(i-13:0/a-21:0) + Glycerol 3-phosphate => Cytidine monophosphate + PGP(i-13:0/a-21:0); catalyst: CDP-diacylglycerol--glycerol-3-phosphate 3-phosphatidyltransferase, mitochondrial (PGS1); EC 2.7.8.5
6. PGP(i-13:0/a-21:0) + Water => PG(i-13:0/a-21:0) + Phosphate; catalyst: Phosphatidylglycerophosphatase and protein-tyrosine phosphatase 1 (PTPMT1)
7. PG(i-13:0/a-21:0) + CDP-DG(18:2(9Z,11Z)/18:2(9Z,11Z)) => Cytidine monophosphate + CL(i-13:0/a-21:0/18:2(9Z,11Z)/18:2(9Z,11Z)); catalyst: Cardiolipin synthase (CRLS1)

## Linked pathways
Glycolysis via Dihydroxyacetone phosphate

## Proteins
Phosphatidate cytidylyltransferase 2 (CDS2, O95674); Cardiolipin synthase (CRLS1, Q9UJA2); CDP-diacylglycerol--glycerol-3-phosphate 3-phosphatidyltransferase, mitochondrial (PGS1, Q32NB8); Glycerol-3-phosphate acyltransferase 1, mitochondrial (GPAM, Q9HCL2); Glycerol-3-phosphate dehydrogenase [NAD(+)], cytoplasmic (GPD1, P21695); Phosphatidylglycerophosphatase and protein-tyrosine phosphatase 1 (PTPMT1, Q8WUK0); 1-acyl-sn-glycerol-3-phosphate acyltransferase epsilon (AGPAT5, Q9NUQ2)

## Metabolites
Anteisoheneicosanoyl-CoA; CDP-DG(18:2(9Z,11Z)/18:2(9Z,11Z)); CDP-DG(i-13:0/a-21:0); CL(i-13:0/a-21:0/18:2(9Z,11Z)/18:2(9Z,11Z)); Coenzyme A; Cytidine monophosphate; Cytidine triphosphate; Dihydroxyacetone phosphate; Glycerol 3-phosphate; Hydrogen Ion; Isotridecanoyl-CoA; LPA(i-13:0/0:0); NAD; NADH; PA(i-13:0/a-21:0); PG(i-13:0/a-21:0); PGP(i-13:0/a-21:0); Phosphate; Pyrophosphate; Water

## References
PMID 16678169, PMID 21173190, PMID 22409430, PMID 18238778, PMID 16460752, PMID 24549054, PMID 7772607, PMID 14702039, PMID 17974005